KBase model GCF_000236685.1: Alternate Carbon Metabolism
Organism: Sphaerochaeta pleomorpha str. Grapes
4 reactions and 5 genes.
The model file names no subsystems; reactions are grouped by the subsystem or pathway that their identifiers have in BiGG, VMH, KEGG or MetaCyc, so a group may be only a fragment of its pathway.

reaction | equation | compartment | EC | gene rule | PMID
rxn00816_c0: Lactose galactohydrolase | H2O + LACT <-> D-Glucose + Galactose | cytosol | 3.2.1.108, 3.2.1.23 | SPIGRAPES_RS11320 and SPIGRAPES_RS07330 and SPIGRAPES_RS16180 | -
rxn08129_c0: Amylomaltase (maltohexaose) | Maltose + Maltohexaose <-> D-Glucose + Maltoheptaose | cytosol | 2.4.1.25 | SPIGRAPES_RS06155 | -
rxn01133_c0: Acetyl-CoA:maltose O-acetyltransferase | Acetyl-CoA + Maltose -> CoA + Acetyl-maltose | cytosol | 2.3.1.79 | SPIGRAPES_RS08190 | -
rxn09341_c0: UDP-N-acetyl-D-glucosamine pyrophosphohydrolase (periplasm) | 2 H+ + UMP + N-Acetyl-D-glucosamine1-phosphate -> H2O + UDP-N-acetylglucosamine | cytosol | 3.6.1.45 | - | -

Genes: SPIGRAPES_RS11320, SPIGRAPES_RS07330, SPIGRAPES_RS16180, SPIGRAPES_RS08190, SPIGRAPES_RS06155